One subsystem of Model Exported from COBRA Toolbox (hongzhonglu/yeast_GEM_multi_omics_analysis), a genome-scale metabolic model of Saccharomyces cerevisiae S288C: 10 reactions and 11 genes.

- H2O + indol-3-ylacetaldehyde + NADP(+) → 2 H+ + indole-3-acetate + NADPH in the cytoplasm. aldehyde dehydrogenase (indole-3-acetaldehyde, NADP), encoded by ALD5 or ALD4.
- H+ + indole-3-pyruvate → CO2 + indol-3-ylacetaldehyde in the cytoplasm. indole-3-pyruvate decarboxylase, encoded by PDC6 or PDC1 or PDC5.
- H2O + indol-3-ylacetaldehyde + NADP(+) → 2 H+ + indole-3-acetate + NADPH in the cytoplasm. aldehyde dehydrogenase (indole-3-acetaldehyde, NADP), encoded by ALD6.
- L-tryptophan + oxygen → N-formyl-L-kynurenine in the cytoplasm. L-tryptophan:oxygen 2,3-oxidoreductase (decyclizing), encoded by BNA2.
- H2O + N-formyl-L-kynurenine → formate + H+ + L-kynurenine in the cytoplasm. N-formyl-L-kynurenine amidohydrolase, encoded by BNA7.
- H+ + L-kynurenine + NADPH + oxygen → 3-hydroxy-L-kynurenine + H2O + NADP(+) in the cytoplasm. kynurenine 3-monooxygenase, encoded by BNA4.
- 3-hydroxy-L-kynurenine + H2O → 3-hydroxyanthranilate + H+ + L-alanine in the cytoplasm. 3-hydroxy-L-kynurenine hydrolase, encoded by BNA5. model.S(601,40) curated (PR #222)
- 3-hydroxyanthranilate + oxygen → 2-amino-3-carboxymuconate-6-semialdehyde in the cytoplasm. 3-hydroxyanthranilate 3,4-dioxygenase, encoded by BNA1. KEGG ID curated (PR #220) | model.S(601,42) curated (PR #222)
- 2-amino-3-carboxymuconate-6-semialdehyde → H+ + H2O + quinolinate in the cytoplasm. spontaneous 2-amino-3-carboxymuconate-6-semialdehyde to quinolinate, no gene assigned. model.S(601,849) curated (PR #222)
- 2 H+ + NADPH + kynurenic acid → H2O + NADP(+) + quinaldic acid in the cytoplasm. spontaneous kynurenic acid to quinaldic acid, no gene assigned. MetaNetX ID curated (PR #220) | KEGG ID curated (PR #220) | model.S(951,848) curated (PR #222) | model.S(955,848) curated (PR #222) | model.S(610,848) curated (PR #222) | model.S(601,848) curated (PR #222)

Genes: BNA5, BNA1, ALD6, ALD5, ALD4, PDC6, PDC1, PDC5, BNA4, BNA2, BNA7

Subsystem: Tryptophan metabolism